One subsystem of Alcanivorax-pacificus (paromita98/RECONSTRUCTION-OF-GENOME-SCALE-METABOLIC-MODEL), a genome-scale metabolic model of Isoalcanivorax pacificus: 5 reactions and 2 genes.

1. Pyridoxamine-5'-phosphate:oxygen oxidoreductase (deaminating), EC 1.4.3.5
   H2O + O2 + Pyridoxamine phosphate => NH3 + H2O2 + Pyridoxal phosphate  (cytosol)

2. pyridoxine 5'-phosphate oxidase (anaerboic, EC 1.4.3.5
   NAD + Pyridoxine phosphate <=> H+ + NADH + Pyridoxal phosphate  (cytosol)

3. Pyridoxine 5-phosphate:oxygen oxidoreductase (deaminating), EC 1.4.3.5
   O2 + Pyridoxine phosphate => H2O2 + Pyridoxal phosphate  (cytosol)

4. Pyridoxamine:oxygen oxidoreductase (deaminating), EC 1.4.3.5
   H2O + O2 + PM => NH3 + H2O2 + Pyridoxal  (cytosol)

5. Pyridoxine:oxygen oxidoreductase (deaminating), EC 1.1.3.12
   O2 + Pyridoxol => H2O2 + Pyridoxal  (cytosol)
   Genes: NZ_CP004387_1_2574997_2573390 or NZ_CP004387_1_913642_912062

Genes: NZ_CP004387_1_2574997_2573390, NZ_CP004387_1_913642_912062

Subsystem: pyridoxal 5'-phosphate salvage II (plants)